Terpenoid backbone biosynthesis in Salmonella enterica subsp enterica serovar Typhimurium str STm12
Subsystem of AGORA2 Salmonella enterica subsp enterica serovar Typhimurium str STm12, a genome-scale metabolic model of Salmonella enterica subsp enterica serovar Typhimurium str STm12, version 2.01. It holds 19 reactions and 18 genes.

- Glyceraldehyde 3-phosphate + H+ + Pyruvate => CO2 + 1-deoxy-D-xylulose 5-phosphate in the cytosol. 1-deoxy-D-xylulose 5-phosphate synthase (EC 4.1.3.37), encoded by 1218152.3.458.peg.
- 1-deoxy-D-xylulose 5-phosphate + H+ + NADPH <=> 2-C-methyl-D-erythritol 4-phosphate + NADP+ in the cytosol. 1-deoxy-D-xylulose reductoisomerase, reversible (EC 1.1.1.267), encoded by B580_RS42325 or WP_000811905.1.
- 2-C-methyl-D-erythritol 4-phosphate + CTP + H+ => 4-(cytidine 5-diphospho)-2-C-methyl-D-erythritol + Diphosphate in the cytosol. 2-C-methyl-D-erythritol 4-phosphate cytidylyltransferase (EC 2.7.7.60), encoded by B580_RS43530 or WP_000741650.1.
- 4-(cytidine 5-diphospho)-2-C-methyl-D-erythritol + ATP => 2-phospho-4-(cytidine 5-diphospho)-2-C-methyl-D-erythritol + ADP + H+ in the cytosol. 4-(cytidine 5-diphospho)-2-C-methyl-D-erythritol kinase (EC 2.7.1.148), encoded by B580_RS39900.
- 2-phospho-4-(cytidine 5-diphospho)-2-C-methyl-D-erythritol => 2-C-methyl-D-erythritol 2,4-cyclodiphosphate + CMP in the cytosol. 2-C-methyl-D-erythritol 2,4-cyclodiphosphate synthase (EC 4.6.1.12), encoded by B580_RS43525 or WP_001219245.1.
- 2-C-methyl-D-erythritol 2,4-cyclodiphosphate + NADH => 1-hydroxy-2-methyl-2-(E)-butenyl 4-diphosphate + H2O + NAD+ in the cytosol. 2C-methyl-D-erythritol 2,4 cyclodiphosphate dehydratase (EC 1.17.7.1), encoded by B580_RS48165.
- 1-hydroxy-2-methyl-2-(E)-butenyl 4-diphosphate + H+ + NADH => Dimethylallyl diphosphate + H2O + NAD+ in the cytosol. 1-hydroxy-2-methyl-2-(E)-butenyl 4-diphosphate reductase (dmpp) (EC 1.17.1.2), encoded by WP_001166422.1 or B580_RS36430.
- Aspulvinone E + 2 Dimethylallyl diphosphate <=> Aspulvinone H + 2 Diphosphate in the cytosol. Dimethylallyl-diphosphate:aspulvinone-E dimethylallyltransferase, encoded by B580_RS49715.
- 1-hydroxy-2-methyl-2-(E)-butenyl 4-diphosphate + H+ + NADPH <=> Dimethylallyl diphosphate + H2O + NADP+ in the cytosol. 4-hydroxy-3-methylbut-2-enyl diphosphate reductase (NADP), reversible (EC 1.17.1.2), encoded by WP_001166422.1 or B580_RS36430.
- Dimethylallyl diphosphate + Leachianone G <=> Diphosphate + Sophoraflavanone G in the cytosol. dimethylallyl-diphosphate:leachianone-G 2-dimethylallyltransferase, encoded by B580_RS37810.
- Dimethylallyl diphosphate + Naringenin <=> Flavaprenin + Diphosphate in the cytosol. dimethylallyl-diphosphate:naringenin 8-dimethylallyltransferase, encoded by B580_RS47285 or WP_000139639.1.
- 1-hydroxy-2-methyl-2-(E)-butenyl 4-diphosphate + H+ + NADH => H2O + Isopentenyl diphosphate + NAD+ in the cytosol. 1-hydroxy-2-methyl-2-(E)-butenyl 4-diphosphate reductase (ipdp) (EC 1.17.1.2), encoded by WP_001166422.1 or B580_RS36430.
- 2-trans,6-trans,10-trans-geranylgeranyl diphosphate(3-) + Isopentenyl diphosphate => all-trans-Pentaprenyl diphosphate + Diphosphate in the cytosol. geranylgeranyltranstransferase (EC 2.5.1.81), encoded by B580_RS50075 or WP_001047354.1.
- Isopentenyl diphosphate + all-trans-Pentaprenyl diphosphate => all-trans-Hexaprenyl diphosphate + Diphosphate in the cytosol. trans-pentaprenyltranstransferase (EC 2.5.1.90), encoded by B580_RS50075 or WP_001047354.1.
- all-trans-Hexaprenyl diphosphate + Isopentenyl diphosphate => all-trans-Heptaprenyl diphosphate + Diphosphate in the cytosol. trans-hexaprenyltranstransferase (EC 2.5.1.30), encoded by B580_RS50075 or WP_001047354.1.
- all-trans-Heptaprenyl diphosphate + Isopentenyl diphosphate => all-trans-Octaprenyl diphosphate + Diphosphate in the cytosol. all-trans-Heptaprenyltransferase (EC 2.5.1.90), encoded by WP_001047354.1 or B580_RS50075.
- 1-hydroxy-2-methyl-2-(E)-butenyl 4-diphosphate + H+ + NADPH => H2O + Isopentenyl diphosphate + NADP+ in the cytosol. isopentenyl-diphosphateNAD(P)+ oxidoreductase (EC 1.17.1.2), encoded by B580_RS36430 or WP_001166422.1.
- H2O + O2 + Prenyl-L-cysteine => L-cysteine + Hydrogen peroxide + Prenal in the cytosol. S-prenyl-L-cysteine:oxygen oxidoreductase, encoded by WP_000051472.1.
- 4-hydroxybenzoate + all-trans-Nonaprenyl diphosphate; solanesyl diphosphate <=> Nonaprenyl-4-hydroxybenzoate + Diphosphate in the cytosol. solanesyl-diphosphate:4-hydroxybenzoate nonaprenyltransferase, encoded by B580_RS49715.